HS (PaulineGHG/aucomana): L-ornithine biosynthesis I
Organism: an organism or community that the file does not name
5 reactions and 6 genes.

1. acetylornithine deacetylase
   N-acetyl-L-ornithine + H2O => L-ornithine + acetate  (cytosol)
   Genes: EcHS_A4191

2. acetylornithine/succinyldiaminopimelate aminotransferase
   2-oxoglutarate + N-acetyl-L-ornithine <=> L-glutamate + N-acetyl-L-glutamate 5-semialdehyde  (cytosol)
   Genes: (EcHS_A1831) or (EcHS_A3556)

3. N-acetyl-gamma-glutamyl-phosphate reductase
   N-acetyl-L-glutamate 5-semialdehyde + NADP+ + phosphate <=> N-acetylglutamyl-phosphate + NADPH + H+  (cytosol)
   Genes: EcHS_A4192

4. acetylglutamate kinase
   ATP + N-acetyl-L-glutamate <=> ADP + N-acetylglutamyl-phosphate  (cytosol)
   Genes: EcHS_A4193

5. amino-acid N-acetyltransferase
   acetyl-CoA + L-glutamate <=> H+ + N-acetyl-L-glutamate + CoA  (cytosol)
   Genes: EcHS_A2964